One subsystem of Path2Models BMID000000141769, a genome-scale metabolic model of Acetobacter pasteurianus IFO 3283-32: 6 reactions and 7 genes.
The model assigns no subsystems; reactions are grouped by the KEGG pathway of their KEGG reaction, so a group may be only a fragment of its pathway. Arrows are two-way because the pipeline did not curate directions.

reaction | equation | compartment | EC | gene rule | PMID
R07765 | H(+) + NADH(2-) + (2E)-Octadecenoyl-[acp] <=> Octadecanoyl-[acyl-carrier protein] + NAD(+) | intracellular | 1.3.1.93 | APA32_11520 or APA32_11280 | -
R07764 | H2O + (2E)-Octadecenoyl-[acp] <=> 3-Hydroxyoctadecanoyl-[acp] | intracellular | 4.2.1.134 | APA32_06590 | -
R07763 | H(+) + 3-Oxostearoyl-[acp] + NADPH <=> 3-Hydroxyoctadecanoyl-[acp] + NADP(+) | intracellular | 1.1.1.100 | APA32_11750 or APA32_22030 | -
R07759 | H(+) + 3-oxooctadecanoyl-CoA(4-) + NADPH <=> 3-hydroxyoctadecanoyl-CoA(4-) + NADP(+) | intracellular | 1.1.1.-, 1.1.1.211, 1.1.1.330 | APA32_11750 or APA32_22030 | -
R07762 | CO(2) + 3-Oxostearoyl-[acp] + holo-[acyl-carrier protein] <=> carboxyacetyl-[acyl-carrier protein] + palmitoyl-[acyl-carrier protein] | intracellular | 2.3.1.179, 2.3.1.199, 2.3.1.41 | APA32_11730 | -
Palmitoyl-CoA hydrolase | H2O + palmitoyl-CoA <=> H(+) + palmitate + CoA | intracellular | 3.1.2.2, 3.1.2.22 | APA32_05590 | -

Subsystem: Biosynthesis of unsaturated fatty acids